One subsystem of Path2Models BMID000000140297, a genome-scale metabolic model of Oligotropha carboxidovorans (strain ATCC 49405 / DSM 1227 / OM5): 3 reactions and 2 genes.
The model assigns no subsystems; reactions are grouped by the KEGG pathway of their KEGG reaction, so a group may be only a fragment of its pathway. Arrows are two-way because the pipeline did not curate directions.

1. Aldehyde:NAD+ oxidoreductase, EC 1.2.1.3
   H2O + perillyl aldehyde + NAD(+) <=> 2 H(+) + NADH(2-) + perillate  (intracellular)
   Genes: OCAR_5100

2. trans-2-Methyl-5-isopropylhexa-2,5-dienoyl-CoA hydro-lyase, EC 4.2.1.17
   3-Hydroxy-2,6-dimethyl-5-methylene-heptanoyl-CoA <=> trans-2-Methyl-5-isopropylhexa-2,5-dienoyl-CoA + H2O  (intracellular)
   Genes: OCAR_5223

3. cis-2-Methyl-5-isopropylhexa-2,5-dienoyl-CoA hydro-lyase, EC 4.2.1.17
   3-Hydroxy-2,6-dimethyl-5-methylene-heptanoyl-CoA <=> cis-2-Methyl-5-isopropylhexa-2,5-dienoyl-CoA + H2O  (intracellular)
   Genes: OCAR_5223

Genes: OCAR_5100, OCAR_5223

Subsystem: Limonene and pinene degradation